A KEGG organism pathway
Organism: Thermosynechococcus sp. CL-1 (Prokaryotes > Bacteria > Cyanobacteriota > Thermosynechococcus)
Genes are placed on KEGG's reference pathway by orthology. The organism may not use every step.
Only part of this genome's gene assignments is listed here.

Reaction sequence 1 (genes listed for only part of it):
Step 1: Formaldehyde => Glycerone. Reaction R01440.
Step 2: Glycerone => Glycerone phosphate. Reaction R01011.
Step 3: Glycerone phosphate <=> D-Fructose 1,6-bisphosphate. D-Fructose 1,6-bisphosphate <=> Glycerone phosphate + D-Glyceraldehyde 3-phosphate (R01068, EC 4.1.2.13). Catalysed by fructose-bisphosphate aldolase, class II: fba (FFX45_11075).
Step 4: D-Fructose 1,6-bisphosphate => D-Fructose 6-phosphate. D-Fructose 1,6-bisphosphate + H2O <=> D-Fructose 6-phosphate + Orthophosphate (R00762, EC 3.1.3.11). Catalysed by fructose-1,6-bisphosphatase I: FFX45_00830; fructose-1,6-bisphosphatase II / sedoheptulose-1,7-bisphosphatase: glpX (FFX45_10680).

Further reactions:
* 2-Phospho-D-glycerate <=> Phosphoenolpyruvate. 2-Phospho-D-glycerate <=> Phosphoenolpyruvate + H2O (R00658, EC 4.2.1.11). Catalysed by enolase 1/2/3: FFX45_10255.
* Phosphoenolpyruvate => Oxaloacetate. Orthophosphate + Oxaloacetate <=> H2O + Phosphoenolpyruvate + CO2 (R00345, EC 4.1.1.31). Catalysed by phosphoenolpyruvate carboxylase: FFX45_02945.
* Acetate <=> Acetyl-CoA. ATP + Acetate + CoA <=> AMP + Diphosphate + Acetyl-CoA (R00235, EC 6.2.1.1). Catalysed by acetyl-CoA synthetase: acs (FFX45_01565).
* 5-Amino-6-(1-D-ribitylamino)uracil => 5-Amino-5-(4-hydroxybenzyl)-6-(D-ribitylimino)-5,6-dihydrouracil. 5-Amino-6-(1-D-ribitylamino)uracil + L-Tyrosine + S-Adenosyl-L-methionine <=> 5-Amino-5-(4-hydroxybenzyl)-6-(D-ribitylimino)-5,6-dihydrouracil + Iminoglycine + L-Methionine + 5'-Deoxyadenosine (R12161, EC 2.5.1.147). Catalysed by 5-amino-6-(D-ribitylamino)uracil---L-tyrosine 4-hydroxyphenyl transferase: cofH (FFX45_05945).
* 5-Amino-5-(4-hydroxybenzyl)-6-(D-ribitylimino)-5,6-dihydrouracil => 7,8-Didemethyl-8-hydroxy-5-deazariboflavin. 5-Amino-5-(4-hydroxybenzyl)-6-(D-ribitylimino)-5,6-dihydrouracil + S-Adenosyl-L-methionine <=> 7,8-Didemethyl-8-hydroxy-5-deazariboflavin + Ammonia + L-Methionine + 5'-Deoxyadenosine (R12162, EC 4.3.1.32). Catalysed by 7,8-didemethyl-8-hydroxy-5-deazariboflavin synthase: cofG (FFX45_07980).
* 3-Phospho-D-glycerate => 3-Phosphonooxypyruvate. 3-Phospho-D-glycerate + NAD+ <=> 3-Phosphonooxypyruvate + NADH + H+ (R01513, EC 1.1.1.95). Catalysed by D-3-phosphoglycerate dehydrogenase / 2-oxoglutarate reductase: FFX45_00460.
* Pyruvate => Phosphoenolpyruvate. ATP + Pyruvate + H2O <=> AMP + Phosphoenolpyruvate + Orthophosphate (R00199, EC 2.7.9.2). Catalysed by pyruvate, water dikinase: ppsA (FFX45_12280).

This pathway is Methane metabolism - Thermosynechococcus sp. CL-1.
KEGG pathway thec00680
Class: Metabolism > Energy metabolism

Methane is metabolized principally by methanotrophs and methanogens in the global carbon cycle. Methanotrophs consume methane as the only source of carbon, while methanogens produce methane as a metabolic byproduct. Methylotrophs, which are microorganisms that can obtain energy for growth by oxidizing one-carbon compounds, such as methanol and methane, are situated between methanotrophs and methanogens. Methanogens can obtain energy for growth by converting a limited number of substrates to methane under anaerobic conditions. Three types of methanogenic pathways are known: CO2 to methane, methanol to methane, and acetate to methane. Methanogens use 2-mercaptoethanesulfonate (CoM; coenzyme M) as the terminal methyl carrier in methanogenesis and have four enzymes for CoM biosynthesis. Coenzyme B-Coenzyme M heterodisulfide reductase (Hdr), requiring for the final reaction steps of methanogenic pathway, is divided into two types: cytoplasmic HdrABC in most methanogens and membrane-bound HdrED in Methanosarcina species. In methanotrophs and methyltrophs methane is oxidized to form formaldehyde, which is at the diverging point for further oxidation to CO2 for energy source and assimilation for biosynthesis. There are three pathways that convert formaldehyde to C2 or C3 compounds: serine pathway, ribulose monophosphate pathway, and xylulose monophosphate pathway. The first two pathways are found in prokaryotes and the third is found in yeast. As a special case of methylotrophs, various amines can be used as carbon sources in trimethylamine metabolism.
